One subsystem of AGORA2 Streptococcus agalactiae GB00300, a genome-scale metabolic model of Streptococcus agalactiae GB00300, version 2.01: 4 reactions and 9 genes.

1. CDP-3,6-dideoxy-D-glucose 2-epimerase
   CDP-3,6-dideoxy-D-glucose <-> CDP-3,6-dideoxy-D-mannose  (cytosol)
   Genes: WP_000717639.1 or SAG0324_RS116590

2. Glucose-1-Phosphate Thymidylyltransferase, EC 2.7.7.24
   dTTP + D-Glucose 1-phosphate + proton -> dTDP-glucose(2-) + Diphosphate  (cytosol)
   Genes: WP_000676114.1 or SAG0324_RS0111610

3. DTDPglucose 4, 6-Dehydratase, EC 4.2.1.46
   dTDP-glucose(2-) -> dTDP-4-dehydro-6-deoxy-alpha-D-glucose(2-) + Water  (cytosol)
   Genes: SAG0324_RS117490 or WP_000134278.1 or SAG0324_RS112200

4. ATP:D-ribose-5-phosphate 1-phosphotransferase
   ATP + alpha-D-Ribose 5-phosphate <-> ADP + proton + D-Ribose 1,5-bisphosphate  (cytosol)
   Genes: SAG0324_RS116950 or QOR44_RS05390 [WP_000068109.1]

Subsystem: Nucleotide sugar metabolism